AGORA2 Roseburia nov ERR1204035, a genome-scale metabolic model of Roseburia nov ERR1204035: subsystems with one or two reactions

Aminobenzoate degradation
1. 4-Nitrophenyl phosphate phosphohydrolase (4NTPPH2), EC 3.1.3.1, 3.1.3.2, 3.1.3.41
   4-nitrophenyl phosphate(2-) + H2O → H+ + phosphate + 4-Hydroxynitrobenzene, p-Nitrophenol  (cytosol)
   Genes: ERR1204035.contigs.RAST.CDS.199

Tryptophan metabolism
1. Acetyl Coenzyme A C-Acetyltransferase (ACACT1r), EC 2.3.1.9
   2 Acetyl-CoA ⇌ Acetoacetyl-CoA + CoA  (cytosol)
   Genes: ERR1204035.contigs.RAST.CDS.876 or ERR1204035.contigs.RAST.CDS.876

Phosphonate and phosphinate metabolism
1. 2 aminoethylphosphonate pyruvate transaminase (AEPPT), EC 2.6.1.37
   (2-Aminoethyl)phosphonate + Pyruvate → L-alanine + Phosphonoacetaldehyde  (cytosol)
   Genes: ERR1204035.contigs.RAST.CDS.468

Glutathione metabolism
1. Alanyl Aminopeptidase (Cys-Gly) (AMPTASECG), EC 3.4.11.1, 3.4.11.2, 3.4.11.23, 3.4.13.-, 3.4.13.18
   L-cysteinylglycine + H2O → L-cysteine + Glycine  (cytosol)
   Genes: ERR1204035.contigs.RAST.CDS.3457 or ERR1204035.contigs.RAST.CDS.2090
2. Gamma-glutamyltransferase (GGTA), EC 2.3.2.2
   L-cysteinylglycine + L-glutamate → Reduced glutathione + H2O  (cytosol)

Biotin metabolism
1. biotin-carboxyl-carrier-protein:carbon-dioxide ligase (ADP-forming) (BTNCLi)
   Holocarboxylase (biotin covalent bound to Lys residue of apoC) + ATP + Bicarbonate → ADP + Carboxybiotin-carboxyl-carrier protein + H+ + phosphate  (cytosol)
   Genes: unknown genes and ERR1204035.contigs.RAST.CDS.589 and unknown gene
2. Biotin synthase (BTS4), EC 2.8.1.6
   S-Adenosyl-L-methionine + Dethiobiotin + Sulfur → Biotin + 5-Deoxyadenosine + H+ + L-methionine  (cytosol)
   Genes: ERR1204035.contigs.RAST.CDS.3513

Heme synthesis
1. Coproporphyrinogen Oxidase (O2 Required) (CPPPGO), EC 1.3.3.3
   Coproporphyrinogen III + 2 H+ + O2 → 2 CO2 + 2 H2O + Protoporphyrinogen IX  (cytosol)
   Genes: ERR1204035.contigs.RAST.CDS.2587

Nitrogen metabolism
1. Ferredoxin--nitrite reductase, irreversible (FDOXRi)
   6 Reduced ferredoxin + 4 H+ + 2 Nitrite → 6 Oxidized ferredoxin + 4 H2O + 2 Ammonium  (cytosol)

Nucleotide sugar metabolism
1. Glucose-1-Phosphate Thymidylyltransferase (G1PTT), EC 2.7.7.24
   dTTP + D-Glucose 1-phosphate + H+ → dTDP-glucose(2-) + Diphosphate  (cytosol)
   Genes: ERR1204035.contigs.RAST.CDS.2891
2. DTDPglucose 4, 6-Dehydratase (TDPGDH), EC 4.2.1.46
   dTDP-glucose(2-) → dTDP-4-dehydro-6-deoxy-alpha-D-glucose(2-) + H2O  (cytosol)
   Genes: ERR1204035.contigs.RAST.CDS.2890

tRNA Charging
1. Glutamyl-tRNA synthetase (GLUTRS), EC 6.1.1.17
   ATP + L-glutamate + tRNA (Glu) → AMP + L-Glutamyl-tRNA(Glu) + Diphosphate  (cytosol)
   Genes: ERR1204035.contigs.RAST.CDS.2345

Tetrahydrobiopterin metabolism
1. GTP Cyclohydrolase I (GTPCI), EC 3.5.4.16
   GTP + H2O → 7,8-dihydroneopterin 3-triphosphate(4-) + Formate + H+  (cytosol)
   Genes: ERR1204035.contigs.RAST.CDS.3360

Miscellaneous
1. Carboxylic Acid Dissociation (H2CO3D), EC 4.2.1.1
   CO2 + H2O ⇌ H+ + Bicarbonate  (cytosol)

Squalene and cholesterol synthesis
1. Isopentenyl-Diphosphate D-Isomerase (IPDDI), EC 5.3.3.2
   Isopentenyl diphosphate ⇌ Dimethylallyl diphosphate  (cytosol)
   Genes: ERR1204035.contigs.RAST.CDS.2214

Oxidative phosphorylation
1. Inorganic Diphosphatase (PPA), EC 3.6.1.1
   H2O + Diphosphate → H+ + 2 phosphate  (cytosol)
   Genes: ERR1204035.contigs.RAST.CDS.2573

Selenoamino acid metabolism
1. Selenophosphate Synthase (SELNPS), EC 2.7.9.3
   ATP + H2O + Selenide → AMP + phosphate + Selenophosphate  (cytosol)
   Genes: ERR1204035.contigs.RAST.CDS.2688

Lipopolysaccharide biosynthesis
1. dTDP-4-dehydrorhamnose reductase, reversible (TDPDRRr), EC 1.1.1.133
   dTDP-4-dehydro-6-deoxy-L-mannose(2-) + H+ + NADPH ⇌ dTDP-L-rhamnose + NADP+  (cytosol)
   Genes: ERR1204035.contigs.RAST.CDS.2729 or ERR1204035.contigs.RAST.CDS.435 or ERR1204035.contigs.RAST.CDS.2889

ROS detoxification
1. hydrogen peroxide reductase (thioredoxin) (THIORDXi), EC 1.11.1.7
   Hydrogen peroxide + Reduced thioredoxin → 2 H2O + Oxidized thioredoxin  (cytosol)
   Genes: ERR1204035.contigs.RAST.CDS.1116 or ERR1204035.contigs.RAST.CDS.2674 or ERR1204035.contigs.RAST.CDS.3098

Sulfur metabolism
1. Thioredoxin reductase (EC 1.8.1.9) (TRDRr)
   H+ + NADPH + Oxidized thioredoxin ⇌ NADP+ + Reduced thioredoxin  (cytosol)
   Genes: ERR1204035.contigs.RAST.CDS.3097